One subsystem of Model Exported from COBRA Toolbox (ashi198/GSMM_internship), a genome-scale metabolic model of an organism or community that the file does not name: 24 reactions and 28 genes.

reaction | equation | compartment | EC | gene rule | PMID
acetyl-CoA:L-serine O-acetyltransferase | Acetyl-CoA + L-Serine ⇌ CoA + O-Acetyl-L-serine | unknownCompartment1 | - | WP_009847961.1 | -
O3-acetyl-L-serine:hydrogen-sulfide 2-amino-2-carboxyethyltransferase; | Hydrogen sulfide + O-Acetyl-L-serine ⇌ Acetate + L-Cysteine | unknownCompartment1 | - | WP_102295730.1 or WP_102298395.1 | -
Taurine, 2-oxoglutarate:O2 oxidoreductase (sulfite-forming) | Oxygen + 2-Oxoglutarate + Taurine ⇌ CO2 + Succinate + Sulfite + Aminoacetaldehyde | unknownCompartment1 | - | WP_102300205.1 | -
O4-succinyl-L-homoserine:hydrogen sulfide S-(3-amino-3-carboxypropyl)transferase; | Hydrogen sulfide + O-Succinyl-L-homoserine ⇌ Succinate + L-Homocysteine | unknownCompartment1 | - | WP_102296370.1 or WP_102298395.1 | -
L-homocysteine hydrogen-sulfide-lyase (deaminating; 2-oxobutanoate-forming) | H2O + L-Homocysteine ⇌ Ammonia + 2-Oxobutanoate + Hydrogen sulfide | unknownCompartment1 | - | WP_102296370.1 or WP_102298395.1 | -
hydrogen-sulfide:NADP+ oxidoreductase | 3 H2O + 3 NADP+ + Hydrogen sulfide ⇌ 3 NADPH + 3 H+ + Sulfite | unknownCompartment1 | - | WP_102300387.1 or WP_102300388.1 | -
sulfite:ferricytochrome-c oxidoreductase | H2O + Sulfite + 2 Ferricytochrome c ⇌ Sulfate + 2 H+ + 2 Ferrocytochrome c | unknownCompartment1 | - | WP_102297374.1 | -
ATP:sulfate adenylyltransferase | ATP + Sulfate ⇌ Diphosphate + Adenylyl sulfate | unknownCompartment1 | - | WP_065584313.1 or WP_004735272.1 | -
3'-phospho-5'-adenylyl sulfate 3'-phosphohydrolase | H2O + 3'-Phosphoadenylyl sulfate ⇌ Orthophosphate + Adenylyl sulfate | unknownCompartment1 | - | WP_102294626.1 | -
ATP:adenylylsulfate 3'-phosphotransferase | ATP + Adenylyl sulfate ⇌ ADP + 3'-Phosphoadenylyl sulfate | unknownCompartment1 | - | WP_065584313.1 or WP_004735272.1 | -
adenosine 3',5'-bisphosphate,sulfite:oxidized-thioredoxin oxidoreductase (3'-phosphoadenosine-5'-phosphosulfate -forming) | 3'-Phosphoadenylyl sulfate + Thioredoxin ⇌ Adenosine 3',5'-bisphosphate + Sulfite + Thioredoxin disulfide | unknownCompartment1 | - | WP_017080080.1 | -
Sulfite:oxygen oxidoreductase | H2O + Oxygen + Sulfite ⇌ Hydrogen peroxide + Sulfate | unknownCompartment1 | - | WP_102297374.1 | -
R10151 | 5 H2O + 8 Ferricytochrome c + Thiosulfate ⇌ 2 Sulfate + 10 H+ + 8 Ferrocytochrome c | unknownCompartment1 | - | WP_102297374.1 or WP_102296099.1 | -
sulfite:quinone oxidoreductase | H2O + Sulfite + Quinone ⇌ Sulfate + Hydroquinone (C15603) | unknownCompartment1 | - | WP_017106644.1 or WP_009848842.1 or WP_017092884.1 | -
hydrogen-sulfide:flavocytochrome c oxidoreductase | 2 Ferricytochrome c + Hydrogen sulfide ⇌ 2 H+ + Sulfur + 2 Ferrocytochrome c | unknownCompartment1 | - | WP_102300028.1 or WP_065113320.1 | -
donor:sulfur oxidoreductase | Reduced acceptor + Sulfur ⇌ Acceptor + Hydrogen sulfide | unknownCompartment1 | - | WP_017092884.1 | -
Hydrogen-sulfide:ferredoxin oxidoreductase | 3 H2O + 6 Oxidized ferredoxin + Hydrogen sulfide ⇌ 6 H+ + Sulfite + 6 Reduced ferredoxin | unknownCompartment1 | - | WP_102300387.1 | -
thiosulfate:cyanide sulfurtranserase | Cyanide ion + Thiosulfate ⇌ Sulfite + Thiocyanate | unknownCompartment1 | - | WP_102300246.1 or WP_017104726.1 | -
methanesulfonate,NADH:oxygen oxidoreductase | NADH + Oxygen + H+ + Methanesulfonic acid ⇌ H2O + NAD+ + Formaldehyde + Sulfite | unknownCompartment1 | - | WP_102296463.1 or WP_102295075.1 | -
R10149 | Thiosulfate + Menaquinol ⇌ Hydrogen sulfide + Menaquinone + HSO3- | unknownCompartment1 | - | WP_065103416.1 or WP_102297489.1 or WP_009848842.1 | -
dimethyl sulfide:menaquinone oxidoreductase | H2O + Dimethyl sulfide + Menaquinone ⇌ Menaquinol + Dimethyl sulfoxide | unknownCompartment1 | - | WP_102297489.1 or WP_017106644.1 or WP_009848842.1 or WP_017092884.1 or WP_102297492.1 | -
dimethyl sulfide:ferricytochrome-c2 oxidoreductase | H2O + Dimethyl sulfide + 2 Ferricytochrome c2 ⇌ 2 H+ + 2 Ferrocytochrome c2 + Dimethyl sulfoxide | unknownCompartment1 | - | WP_017092884.1 | -
R10150 | Tetrathionate + 2 e- ⇌ 2 Thiosulfate | unknownCompartment1 | - | WP_102300027.1 or WP_017092884.1 or WP_102300026.1 | -
3-(methylthio)propanoate:CoA ligase (AMP-forming) | ATP + CoA + 3-(Methylthio)propanoate ⇌ Diphosphate + AMP + 3-(Methylthio)propanoyl-CoA | unknownCompartment1 | - | WP_102298739.1 | -

Subsystem: Sulfur metabolism